Gut microbiome atlas model msp_0330: Limonene and pinene degradation
Organism: Firmicutes bacterium CAG:534 (metagenomic species pangenome msp_0330)
3 reactions.
The model file names no subsystems; reactions are grouped by the subsystem or pathway that their identifiers have in BiGG, VMH, KEGG or MetaCyc, so a group may be only a fragment of its pathway.

reaction | equation | compartment | EC | gene rule | PMID
rxn04274: cis-2-Methyl-5-isopropylhexa-2,5-dienoyl-CoA hydro-lyase | H2O + cis-2-Methyl-5-isopropylhexa-2,5-dienoyl-CoA ⇌ 3-Hydroxy-2,6-dimethyl-5-methylene-heptanoyl-CoA | cytosol | 4.2.1.17 | - | -
rxn04275: trans-2-Methyl-5-isopropylhexa-2,5-dienoyl-CoA hydro-lyase | H2O + trans-2-Methyl-5-isopropylhexa-2,5-dienoyl-CoA ⇌ 3-Hydroxy-2,6-dimethyl-5-methylene-heptanoyl-CoA | cytosol | 4.2.1.17 | - | -
rxn14136: 4-isopropenyl-7-methyloxepan-2-one lactonohydrolase | H2O + (4S,7R)-4-Isopropenyl-7-methyl-2-oxo-oxepanone → (3S)-6-Hydroxy-3-isopropenyl-heptanoate | cytosol | 3.1.1.83 | - | -